SRR9220076.asm1 (Gibbons-Lab/2021_microbiome_course_data): Methionine Metabolism
Organism: an organism or community that the file does not name
30 reactions and 27 genes.
The model file names no subsystems; reactions are grouped by the subsystem or pathway that their identifiers have in BiGG, VMH, KEGG or MetaCyc, so a group may be only a fragment of its pathway.

- 1,2-Dihydroxy-5-(methylthio)pent-1-en-3-one + O2 → 4-Methylthio-2-oxobutanoate + Formate + H+ in the cytosol. Acireductone dioxygenase (EC 1.13.11.54), no gene assigned.
- 4-Methylthio-2-oxobutanoate + L-Glutamate ⇌ 2-Oxoglutarate + H+ + L-Methionine in the cytosol. Methionine transaminase (EC 2.6.1.5, 2.6.1.57), encoded by k141_138_47 or k141_151_20.
- ATP + H2O + L-Methionine → S-Adenosyl-L-methionine + Phosphate + Diphosphate in the cytosol. Methionine adenosyltransferase (EC 2.5.1.6), encoded by k141_89_91.
- S-Adenosyl-L-methionine + Cytosine ⇌ 5-Methylcytosine + S-Adenosyl-L-homocysteine + H+ in the cytosol. Cytosine 5 methyltransferase (EC 2.1.1.37), encoded by k141_63_6.
- S-Adenosyl-L-homocysteine + H2O → Adenine + S-Ribosyl-L-homocysteine in the cytosol. S-adenosylhomocysteine nucleosidase (EC 3.2.2.9), encoded by k141_219_42 or k141_219_43.
- S-Ribosyl-L-homocysteine → 4,5-dihydroxy-2,3-pentanedione + L-Homocysteine in the cytosol. S-ribosylhomocysteine cleavage enzyme (EC 4.4.1.21), encoded by k141_31_57.
- ATP + 4,5-dihydroxy-2,3-pentanedione → ADP + (4S)-4-hydroxy-5-phosphonooxypentane-2,3-dione + H+ in the cytosol. Autoinducer-2 kinase, encoded by k141_232_47.
- (4S)-4-hydroxy-5-phosphonooxypentane-2,3-dione → 3-hydroxy-5-phosphonooxypentane-2,4-dione in the cytosol. Phospho-AI-2 isomerase, encoded by k141_232_40.
- CoA + 3-hydroxy-5-phosphonooxypentane-2,4-dione → Acetyl-CoA + Dihydroxyacetone phosphate in the cytosol. 3-hydroxy-2,4-pentadione 5-phosphate thiolase, encoded by k141_232_41.
- Acetyl-CoA + L-Homoserine → O Acetyl L homoserine + CoA in the cytosol. Homoserine O trans acetylase (EC 2.3.1.31), encoded by k141_138_3 or k141_28_59.
- O Acetyl L homoserine + Methanethiol → Acetate + H+ + L-Methionine in the cytosol. O acetylhomoserine  thiol  lyase (EC 2.5.1.49), encoded by k141_45_4.
- O Acetyl L homoserine + L-Cysteine ⇌ Acetate + L-Cystathionine + H+ in the cytosol. Metb1 (rev) (EC 2.5.1.48), encoded by k141_135_29.
- L-Cystathionine + H2O → 2-Oxobutanoate + L-Cysteine + Ammonium in the cytosol. Cystathionine g lyase (EC 4.4.1.1), encoded by k141_135_29 or k141_28_59.
- L-Cysteine + O-Succinyl-L-homoserine → L-Cystathionine + H+ + Succinate in the cytosol. O-succinylhomoserine lyase (L-cysteine) (EC 2.5.1.48), encoded by k141_135_29.
- L-Cystathionine + H2O → L-Homocysteine + Ammonium + Pyruvate in the cytosol. Cystathionine b-lyase (EC 4.4.1.8), encoded by k141_135_29 or k141_162_3 or k141_28_59 or k141_33_14.
- S-Adenosyl-L-homocysteine + H2O ⇌ Adenosine + L-Homocysteine in the cytosol. Adenosylhomocysteinase (EC 3.3.1.1), encoded by k141_219_43.
- L-Homocysteine + L-Serine → L-Cystathionine + H2O in the cytosol. Cystathionine beta synthase (EC 4.2.1.22), encoded by k141_45_4.
- S-Adenosyl-L-methionine + L-Homocysteine → S-Adenosyl-L-homocysteine + H+ + L-Methionine in the cytosol. Homocysteine S-methyltransferase (EC 2.1.1.10), encoded by k141_138_9 or k141_7_58.
- H2O + L-Methionine → 2-Oxobutanoate + Methanethiol + Ammonium in the cytosol. Methionine g lyase (EC 4.4.1.11), encoded by k141_135_29.
- L-Homocysteine + 5 Methyltetrahydropteroyltri L glutamate C25H36N8O12 ⇌ Tetrahydropteroyltri L glutamate C24H34N8O12 + L-Methionine in the cytosol. MS_1, encoded by k141_209_54.
- L-Homocysteine + S-Methyl-L-methionine → H+ + 2 L-Methionine in the cytosol. Homocysteine Methyltransferase (EC 2.1.1.10), no gene assigned.
- 5-Methyltetrahydrofolate + L-Homocysteine → H+ + L-Methionine + 5,6,7,8-Tetrahydrofolate in the cytosol. Methionine synthase (EC 2.1.1.13), encoded by k141_138_9 or k141_193_16 or (k141_138_9 and k141_193_16).
- L-Homocysteine + 5 Methyltetrahydropteroyltri L glutamate C25H36N8O12 → Tetrahydropteroyltri L glutamate C24H34N8O12 + L-Methionine in the cytosol. 5 methyltetrahydropteroyltriglutamate homocysteine S methyltransferase (EC 2.1.1.14), encoded by k141_193_16.
- Hydrogen sulfide + O-Succinyl-L-homoserine ⇌ L-Homocysteine + Succinate + H+ in the cytosol. O succinylhomoserine lyase  H2S (EC 2.5.1.-, 2.5.1.48), encoded by k141_135_29 or k141_28_59.
- Hydrogen sulfide + O-Succinyl-L-homoserine ⇌ H+ + L-Homocysteine + Succinate in the cytosol. O-succinylhomoserine lyase (H2S) (EC 2.5.1.-, 2.5.1.48), encoded by k141_135_29 or k141_28_59.
- O Acetyl L homoserine + Hydrogen sulfide → Acetate + H+ + L-Homocysteine in the cytosol. O acetylhomoserine  thiol  lyase (EC 2.5.1.49), encoded by k141_135_29 or k141_28_59.
- L-Homoserine + Succinyl-CoA → CoA + O-Succinyl-L-homoserine in the cytosol. Homoserine O-succinyltransferase (EC 2.3.1.46), encoded by k141_138_3.
- H2O + O-Succinyl-L-homoserine → 2-Oxobutanoate + H+ + Ammonium + Succinate in the cytosol. O succinylhomoserine lyase  elimination   reversible (EC 2.5.1.48, 4.2.99.9), encoded by k141_135_29.
- L-Methionine Sulfoxide + Reduced thioredoxin → H2O + L-Methionine + Oxidized thioredoxin in the cytosol. L-methionine-S-oxide reductase (EC 1.8.4.13, 1.8.4.14), encoded by k141_167_48 or (k141_152_35 and k141_185_31) or (k141_152_35 and k141_209_86) or (k141_152_35 and k141_30_118) or (k141_167_48 and k141_185_31) or (k141_167_48 and k141_209_86) or (k141_167_48 and k141_30_118) or (k141_182_46 and k141_185_31) or (k141_182_46 and k141_209_86).
- L-methionine-R-sulfoxide + Reduced thioredoxin → H2O + L-Methionine + Oxidized thioredoxin in the cytosol. L-methionine-R-sulfoxide reductase (EC 1.8.4.14), encoded by k141_167_48 or k141_185_31 or k141_209_86 or k141_254_12 or (k141_152_35 and k141_185_31) or (k141_152_35 and k141_209_86) or (k141_152_35 and k141_30_118) or (k141_167_48 and k141_185_31) or (k141_167_48 and k141_209_86) or (k141_167_48 and k141_30_118) or (k141_185_31 and k141_254_12) or (k141_209_86 and k141_254_12).

Genes: k141_219_42, k141_219_43, k141_45_4, k141_135_29, k141_28_59, k141_232_47, k141_138_47, k141_151_20, k141_162_3, k141_33_14, k141_63_6, k141_138_9, k141_7_58, k141_138_3, k141_89_91, k141_193_16, k141_167_48, k141_152_35, k141_185_31, k141_209_86, k141_30_118, k141_182_46, k141_254_12, k141_209_54, k141_232_40, k141_232_41, k141_31_57